# Cardiolipin Biosynthesis CL(8:0/14:0/a-17:0/i-18:0) (SMP0674514)

Organism: Rattus norvegicus
Category: Metabolite Pathway / Metabolic
Propagated by homology from SMP0230351

## Description
Cardiolipin (CL) is an important component of the inner mitochondrial membrane where it constitutes about 20% of the total lipid composition. It is essential for the optimal function of numerous enzymes that are involved in mitochondrial energy metabolism (Wikipedia). Cardiolipin biosynthesis occurs mainly in the mitochondria, but there also exists an alternative synthesis route for CDP-diacylglycerol that takes place in the endoplasmic reticulum. This second route may supplement this pathway. All membrane-localized enzymes are coloured dark green in the image. First, dihydroxyacetone phosphate (or glycerone phosphate) from glycolysis is used by the cytosolic enzyme glycerol-3-phosphate dehydrogenase [NAD(+)] to synthesize sn-glycerol 3-phosphate. Second, the mitochondrial outer membrane enzyme glycerol-3-phosphate acyltransferase esterifies an acyl-group to the sn-1 position of sn-glycerol 3-phosphate to form 1-acyl-sn-glycerol 3-phosphate (lysophosphatidic acid or LPA). Third, the enzyme 1-acyl-sn-glycerol-3-phosphate acyltransferase converts LPA into phosphatidic acid (PA or 1,2-diacyl-sn-glycerol 3-phosphate) by esterifying an acyl-group to the sn-2 position of the glycerol backbone. PA is then transferred to the inner mitochondrial membrane to continue cardiolipin synthesis. Fourth, magnesium-dependent phosphatidate cytidylyltransferase catalyzes the conversion of PA into CDP-diacylglycerol. Fifth, CDP-diacylglycerol--glycerol-3-phosphate 3-phosphatidyltransferase synthesizes phosphatidylglycerophosphate (PGP). Sixth, phosphatidylglycerophosphatase and protein-tyrosine phosphatase dephosphorylates PGP to form phosphatidylglycerol (PG). Last, cardiolipin synthase catalyzes the synthesis of cardiolipin by transferring a phosphatidyl group from a second CDP-diacylglycerol to PG. It requires a divalent metal cation cofactor.

## References
PMID 15057822, PMID 22673903, PMID 15489334, PMID 15632090